Alanine, aspartate and glutamate metabolism in Lactobacillus delbrueckii subsp. lactis CRL581
Subsystem of Lactobacillus delbrueckii subsp. lactis CRL581 (Tjmoutinho/Lactobacillus), a genome-scale metabolic model of Lactobacillus delbrueckii subsp. lactis CRL581. It holds 10 reactions and 10 genes.
The model file names no subsystems; reactions are grouped by the subsystem or pathway that their identifiers have in BiGG, VMH, KEGG or MetaCyc, so a group may be only a fragment of its pathway.

1. Succinate-semialdehyde:NADP+ oxidoreductase (rxn00509_c), EC 1.2.1.16, 1.2.1.79
   H2O + NADP + 4-Oxobutanoate → NADPH + Succinate + 2 H+  (cytosol)
   Genes: 1269760_._3_._peg_._1685

2. N-Acetyl-L-aspartate amidohydrolase (rxn00345_c), EC 3.5.1.15
   H2O + N-Acetyl-L-aspartate ⇌ Acetate + L-Aspartate  (cytosol)
   Genes: 1269760_._3_._peg_._241

3. L-aspartate:L-glutamine amido-ligase (AMP-forming) (rxn00416_c), EC 6.3.5.4
   H2O + ATP + L-Aspartate + L-Glutamine → PPi + AMP + L-Glutamate + 2 H+ + L-Asparagine  (cytosol)
   Genes: 1269760_._3_._peg_._1864 or 1269760_._3_._peg_._1865

4. L-Glutamate:ammonia ligase (ADP-forming) (rxn00187_c), EC 6.3.1.2
   ATP + NH3 + L-Glutamate → ADP + Phosphate + L-Glutamine + H+  (cytosol)
   Genes: 1269760_._3_._peg_._1764

5. L-Aspartate:ammonia ligase (AMP-forming) (rxn00340_c), EC 6.3.1.1, 6.3.5.4
   ATP + NH3 + L-Aspartate → PPi + AMP + 2 H+ + L-Asparagine  (cytosol)
   Genes: 1269760_._3_._peg_._1265

6. L-Citrulline:L-aspartate ligase (AMP-forming) (rxn01434_c), EC 6.3.4.5
   ATP + L-Aspartate + Citrulline ⇌ PPi + AMP + 2 H+ + L-Argininosuccinate  (cytosol)
   Genes: 1269760_._3_._peg_._791

7. 2-(Nomega-L-arginino)succinate arginine-lyase (fumarate-forming) (rxn00802_c), EC 4.3.2.1
   L-Argininosuccinate ⇌ L-Arginine + Fumarate  (cytosol)
   Genes: 1269760_._3_._peg_._790

8. L-Aspartate ammonia-lyase (rxn00347_c), EC 3.5.1.38, 4.3.1.1
   L-Aspartate ⇌ NH3 + Fumarate  (cytosol)
   Genes: 1269760_._3_._peg_._1637

9. Succinate-semialdehyde:NAD+ oxidoreductase (rxn00508_c), EC 1.2.1.16, 1.2.1.24
   H2O + NAD + 4-Oxobutanoate → NADH + Succinate + 2 H+  (cytosol)
   Genes: 1269760_._3_._peg_._1685

10. Carbon-dioxide:ammonia ligase (ADP-forming,carbamate-phosphorylating) (rxn00113_c), EC 6.3.4.16, 6.3.4.16-
   H2O + 2 ATP + CO2 + NH3 ⇌ 2 ADP + Phosphate + 3 H+ + Carbamoylphosphate  (cytosol)
   Genes: 1269760_._3_._peg_._212